One subsystem of R_gnavus (DriesClose/Validation-PaRMMoSaHN), a genome-scale metabolic model of an organism or community that the file does not name: 12 reactions and 7 genes.

reaction | equation | compartment | EC | gene rule | PMID
3alpha-Hydroxy-5beta-cholanate:NAD+ oxidoreductase | NAD + Lithocholate ⇌ H+ + NADH + 3-Oxo-5beta-cholanate | cytosol | 1.1.1.52 | BPNJPA_11620 | -
3,7,12-trioxo-5beta-cholanate dehydrogenase | NAD + Cholate ⇌ H+ + NADH + (5beta,7alpha,12alpha)-7,12-dihydroxy-3-oxocholan-24-oate | cytosol | 1.1.1.52 | BPNJPA_11620 | -
BAIAEUBSP-RXN | NAD + Choloyl-CoA ⇌ 2 H+ + NADH + 3-dehydrocholoyl-CoA | cytosol | 1.1.1.395 | BPNJPA_11620 | -
BAI3OXO-OXRED-RXN | NAD + 3-dehydrocholoyl-CoA → H+ + NADH + 3-dehydro-delta4-choloyl-CoA | cytosol | 1.3.1.115 | BPNJPA_03560 or BPNJPA_06575 or BPNJPA_08855 | -
3-dehydro-bile acid Δ4,6-reductase | H+ + NADH + 12alpha-Hydroxy-3-oxochola-4,6-dienoate → NAD + 12-alpha-hydroxy-3 oxochol-4-enoate | cytosol | 1.3.1.116 | BPNJPA_03350 or BPNJPA_03560 or BPNJPA_06575 or BPNJPA_08855 | -
rxn43871_c0 | H+ + NADH + 12-alpha-hydroxy-3 oxochol-4-enoate → NAD + (5beta,12alpha)-12-hydroxy-3-oxocholan-24-oate | cytosol | 1.3.1.114 | BPNJPA_07145 or BPNJPA_08170 | -
3alpha-hydroxycholanate dehydrogenase (NAD+) utilizing DCA | NAD + Deoxycholate ⇌ H+ + NADH + (5beta,12alpha)-12-hydroxy-3-oxocholan-24-oate | cytosol | 1.1.1.52 | BPNJPA_11620 | -
3-hydroxy bile acid-CoA-ester 3-dehydrogenase | NAD + Chenodeoxycholoyl-CoA ⇌ 2 H+ + NADH + 3-dehydrochenodeoxycholoyl-CoA | cytosol | 1.1.1.395 | BPNJPA_11620 | -
3-oxocholoyl-CoA 4-desaturase | NAD + 3-dehydrochenodeoxycholoyl-CoA ⇌ H+ + NADH + 7alpha-hydroxy-3-oxochol-4-en-24-oyl-CoA | cytosol | 1.3.1.115 | BPNJPA_03560 or BPNJPA_06575 or BPNJPA_08855 | -
3-alpha hydroxysteroid dehydrogenase, NAD+ dependent | NAD [cytosol] + Cholate [extracellular space] ⇌ H+ [cytosol] + NADH [cytosol] + (5beta,7alpha,12alpha)-7,12-dihydroxy-3-oxocholan-24-oate [extracellular space] | several | 1.1.1.52 | BPNJPA_11620 | -
3-dehydro-bile acid Δ4,6-reductase | H+ + NADH + 3-oxochol-4,6-dienoate-c0 → NAD + 3-oxochol-4-en-24-oate-c0 | cytosol | 1.3.1.116 | BPNJPA_03350 or BPNJPA_03560 or BPNJPA_06575 or BPNJPA_08855 | -
3-dehydro-bile acid Δ4,6-reductase | H+ + NADH + 3-oxochol-4-en-24-oate-c0 → NAD + 3-Oxo-5beta-cholanate | cytosol | 1.3.1.114 | BPNJPA_07145 or BPNJPA_08170 | -

Subsystem: BAI-PWY